One subsystem of AGORA2 Shigella flexneri K 315, a genome-scale metabolic model of Shigella flexneri K 315, version 2.01: 36 reactions and 25 genes.

1. Ethanolamine ammonia-lyase, EC 4.3.1.7
   Ethanolamine => Acetaldehyde + Ammonium  (cytosol)
   Genes: BE26_RS14425 or (BE26_RS14420 or BE26_RS14405)

2. glucosamine-1-phosphate N-acetyltransferase, EC 2.3.1.157
   Acetyl-CoA + D-Glucosamine 1-phosphate => N-Acetyl-D-glucosamine 1-phosphate + Coenzyme A + proton  (cytosol)
   Genes: 766150.3.4147_5_4.peg

3. glutamine synthetase (uaaAgld), EC 6.3.1.2
   ATP + Ammonium + Undecaprenyl-diphospho-N-acetylmuramoyl-(N-acetylglucosamine)-L-alanyl-D-glutamyl-L-lysyl-D-alanyl-D-alanine => ADP + proton + hydrogenphosphate + Undecaprenyl-diphospho-N-acetylmuramoyl-(N-acetylglucosamine)-L-alanyl-D-glutaminyl-L-lysyl-D-alanyl-D-alanine  (cytosol)
   Genes: BE26_RS20625

4. Hexadecanoyl(palmitoyl)-glycerol-3-phosphate O-acyltransferase
   Glycerol 3-phosphate + fa6coa,Iso-C16:0 CoA Isohexadecanoyl-CoA <=> 1-hexadecanoyl-sn-glycerol 3-phosphate + Coenzyme A  (cytosol)
   Genes: BE26_RS25025 or (BE26_RS05770 and BE26_RS17365)

5. phosphoglucosamine mutase, EC 5.4.2.10
   D-Glucosamine 1-phosphate <=> D-Glucosamine 6-phosphate  (cytosol)
   Genes: 766150.3.3163_3.peg

6. Stearoyl-glycerol-3-phosphate O-acyltransferase
   Glycerol 3-phosphate + Stearoyl-CoA (n-C18:0CoA) => 1-octadecanoyl-sn-glycerol 3-phosphate + Coenzyme A  (cytosol)
   Genes: BE26_RS25025 or (BE26_RS17365 and BE26_RS05770)

7. Tetradecanoyl-CoA(myristoyl)-glycerol-3-phosphate O-acyltransferase
   Glycerol 3-phosphate + Tetradecanoyl-CoA (n-C14:0CoA) <=> 1-tetradecanoyl-sn-glycerol 3-phosphate + Coenzyme A  (cytosol)
   Genes: BE26_RS25025 or (BE26_RS17365 and BE26_RS05770)

8. dTDP-4-amino-4,6-dideoxy-D-glucose transaminase, EC 2.6.1.59
   dTDP-4-dehydro-6-deoxy-alpha-D-glucose(2-) + L-glutamate => 2-Oxoglutarate + dTDP-4-amino-4,6-dideoxy-D-galactose  (cytosol)
   Genes: BE26_RS21085

9. dTDP-4-amino-4,6-dideoxy-D-glucose acetyltransferase, EC 2.3.1.210
   Acetyl-CoA + dTDP-4-amino-4,6-dideoxy-D-galactose => Coenzyme A + dTDP-4-acetamido-4,6-dideoxy-D-galactose + proton  (cytosol)
   Genes: BE26_RS21090

10. DTDP-4-Dehydrorhamnose 3, 5-Epimerase, EC 5.1.3.13
   dTDP-4-dehydro-6-deoxy-alpha-D-glucose(2-) => dTDP-4-dehydro-6-deoxy-L-mannose(2-)  (cytosol)
   Genes: BE26_RS11675

11. myristoyl-lipoteichoic acid synthesis (n=24), linked, N-acetylglucosamine substituted, EC 2.7.8.-
   Myristoyllipoteichoic acid (n=24), linked, unsubstituted + 24 UDP-N-acetyl-alpha-D-glucosamine(2-) <=> 24 proton + Myristoyllipoteichoic acid (n=24), linked, N-acetyl-D-glucosamine + 24 UDP  (cytosol)
   Genes: BE26_RS21120

12. palmitoyl-lipoteichoic acid synthesis (n=24), linked, N-acetylglucosamine substituted, EC 2.7.8.-
   Palmitoyllipoteichoic acid (n=24), linked, unsubstituted + 24 UDP-N-acetyl-alpha-D-glucosamine(2-) <=> 24 proton + Palmitoyllipoteichoic acid (n=24), linked, N-acetyl-D-glucosamine + 24 UDP  (cytosol)
   Genes: BE26_RS21120

13. stearoyl-lipoteichoic acid synthesis (n=24), linked, N-acetylglucosamine substituted, EC 2.7.8.-
   Stearoyllipoteichoic acid (n=24), linked, unsubstituted + 24 UDP-N-acetyl-alpha-D-glucosamine(2-) <=> 24 proton + Stearoyllipoteichoic acid (n=24), linked, N-acetyl-D-glucosamine + 24 UDP  (cytosol)
   Genes: BE26_RS21120

14. anteisopentadecanoyl-lipoteichoic acid synthesis (n=24), linked, N-acetylglucosamine substituted, EC 2.7.8.-
   Anteisopentadecanoyllipoteichoic acid (n=24), linked, unsubstituted + 24 UDP-N-acetyl-alpha-D-glucosamine(2-) <=> Anteisopentadecanoyllipoteichoic acid (n=24), linked, N-acetyl-D-glucosamine + 24 proton + 24 UDP  (cytosol)
   Genes: BE26_RS21120

15. anteisoheptadecanoyl-lipoteichoic acid synthesis (n=24), linked, N-acetylglucosamine substituted, EC 2.7.8.-
   Anteisoheptadecanoyllipoteichoic acid (n=24), linked, unsubstituted + 24 UDP-N-acetyl-alpha-D-glucosamine(2-) <=> Anteisoheptadecanoyllipoteichoic acid (n=24), linked, N-acetyl-D-glucosamine + 24 proton + 24 UDP  (cytosol)
   Genes: BE26_RS21120

16. isotetradecanoyl-lipoteichoic acid synthesis (n=24), linked, N-acetylglucosamine substituted, EC 2.7.8.-
   Isotetradecanoyllipoteichoic acid (n=24), linked, unsubstituted + 24 UDP-N-acetyl-alpha-D-glucosamine(2-) <=> 24 proton + Isotetradecanoyllipoteichoic acid (n=24), linked, N-acetyl-D-glucosamine + 24 UDP  (cytosol)
   Genes: BE26_RS21120

17. isopentadecanoyl-lipoteichoic acid synthesis (n=24), linked, N-acetylglucosamine substituted, EC 2.7.8.-
   Isopentadecanoyllipoteichoic acid (n=24), linked, unsubstituted + 24 UDP-N-acetyl-alpha-D-glucosamine(2-) <=> 24 proton + Isopentadecanoyllipoteichoic acid (n=24), linked, N-acetyl-D-glucosamine + 24 UDP  (cytosol)
   Genes: BE26_RS21120

18. isohexadecanoyl-lipoteichoic acid synthesis (n=24), linked, N-acetylglucosamine substituted, EC 2.7.8.-
   Isohexadecanoyllipoteichoic acid (n=24), linked, unsubstituted + 24 UDP-N-acetyl-alpha-D-glucosamine(2-) <=> 24 proton + Isohexadecanoyllipoteichoic acid (n=24), linked, N-acetyl-D-glucosamine + 24 UDP  (cytosol)
   Genes: BE26_RS21120

19. isoheptadecanoyl-lipoteichoic acid synthesis (n=24), linked, N-acetylglucosamine substituted, EC 2.7.8.-
   Isoheptadecanoyllipoteichoic acid (n=24), linked, unsubstituted + 24 UDP-N-acetyl-alpha-D-glucosamine(2-) <=> 24 proton + Isoheptadecanoyllipoteichoic acid (n=24), linked, N-acetyl-D-glucosamine + 24 UDP  (cytosol)
   Genes: BE26_RS21120

20. teichuronic acid n=45 unlinked GalNAc-GlcA repeated
   45 UDP-N-acetyl-D-galactosamine(2-) + 45 UDP-D-glucuronate <=> 45 proton + teichuronic acid (GlcA + GalNac, 45 repeating unit) + 45 UDP + 45 UMP  (cytosol)
   Genes: unknown genes and BE26_RS11655

21. UDP-N-acetylenolpyruvoylglucosamine reductase, EC 1.1.1.158
   proton + Nicotinamide adenine dinucleotide phosphate - reduced + UDP-N-acetyl-3-O-(1-carboxyvinyl)-D-glucosamine => Nicotinamide adenine dinucleotide phosphate + UDP-N-acetylmuramate  (cytosol)
   Genes: BE26_RS20005

22. UDP-N-acetylmuramoyl-L-alanine synthetase, EC 6.3.2.8
   L-alanine + ATP + UDP-N-acetylmuramate => ADP + proton + hydrogenphosphate + UDP-N-acetylmuramoyl-L-alanine  (cytosol)
   Genes: BE26_RS00415

23. UDP-N-acetylmuramoyl-L-alanyl-D-glutamate synthetase, EC 6.3.2.9
   ATP + D-Glutamate + UDP-N-acetylmuramoyl-L-alanine => ADP + proton + hydrogenphosphate + UDP-N-acetylmuramoyl-L-alanyl-D-glutamate  (cytosol)
   Genes: BE26_RS00400

24. UDP-N-acetylmuramoyl-L-alanyl-D-glutamyl-meso-2,6-diaminopimelate synthetase, EC 6.3.2.13
   meso-2,6-Diaminoheptanedioate + ATP + UDP-N-acetylmuramoyl-L-alanyl-D-glutamate => ADP + proton + hydrogenphosphate + UDP-N-acetylmuramoyl-L-alanyl-D-gamma-glutamyl-meso-2,6-diaminopimelate  (cytosol)
   Genes: BE26_RS00385

25. UDP-N-acetylmuramoyl-L-alanyl-D-glutamyl-meso-2,6-diaminopimeloyl-D-alanyl-D-alanine synthetase, EC 6.3.2.15
   D-Alanyl-D-alanine + ATP + UDP-N-acetylmuramoyl-L-alanyl-D-gamma-glutamyl-meso-2,6-diaminopimelate => ADP + proton + hydrogenphosphate + UDP-N-acetylmuramoyl-L-alanyl-D-glutamyl-meso-2,6-diaminopimeloyl-D-alanyl-D-alanine  (cytosol)

26. phospho-N-acetylmuramoyl-pentapeptide-transferase (meso-2,6-diaminopimelate), EC 2.7.8.13
   Undecaprenyl phosphate + UDP-N-acetylmuramoyl-L-alanyl-D-glutamyl-meso-2,6-diaminopimeloyl-D-alanyl-D-alanine => Undecaprenyl-diphospho-N-acetylmuramoyl-L-alanyl-D-glutamyl-meso-2,6-diaminopimeloyl-D-alanyl-D-alanine + UMP  (cytosol)
   Genes: BE26_RS00395

27. UDP-N-acetylglucosamine-N-acetylmuramyl-(pentapeptide)pyrophosphoryl-undecaprenol N-acetylglucosamine transferase, EC 2.4.1.227
   UDP-N-acetyl-alpha-D-glucosamine(2-) + Undecaprenyl-diphospho-N-acetylmuramoyl-L-alanyl-D-glutamyl-meso-2,6-diaminopimeloyl-D-alanyl-D-alanine => proton + Undecaprenyl-diphospho-N-acetylmuramoyl-(N-acetylglucosamine)-L-ala-D-glu-meso-2,6-diaminopimeloyl-D-ala-D-ala + UDP  (cytosol)
   Genes: BE26_RS00410

28. glutamine synthetase (uaagmda), EC 6.3.1.2
   ATP + Ammonium + Undecaprenyl-diphospho-N-acetylmuramoyl-(N-acetylglucosamine)-L-ala-D-glu-meso-2,6-diaminopimeloyl-D-ala-D-ala => ADP + proton + hydrogenphosphate + Undecaprenyl-diphospho-N-acetylmuramoyl-(N-acetylglucosamine)-L-alanyl-D-glutaminyl-meso-2,6-diaminopimeloyl-D-alanyl-D-alanine  (cytosol)
   Genes: BE26_RS20625

29. Peptidoglycan subunit synthesis
   Peptidoglycan polymer (n-1 subunits) + proton + Undecaprenyl-diphospho-N-acetylmuramoyl-(N-acetylglucosamine)-L-ala-D-glu-meso-2,6-diaminopimeloyl-D-ala-D-ala => Peptidoglycan polymer (n subunits) + Carbon dioxide + Undecaprenyl diphosphate  (cytosol)
   Genes: BE26_RS00745 or BE26_RS23455

30. undecaprenyl-diphosphatase, EC 3.6.1.27
   Water + Undecaprenyl diphosphate => proton + hydrogenphosphate + Undecaprenyl phosphate  (cytosol)
   Genes: BE26_RS17355

31. UDP-N-acetylglucosamine:undecaprenylphosphate N-acetylglucosamine -1-phosphate transferase, EC 2.7.8.33
   UDP-N-acetyl-alpha-D-glucosamine(2-) + Undecaprenyl phosphate => UMP + Undecaprenyl diphospho N-acetyl-glucosamine  (cytosol)
   Genes: BE26_RS21120

32. phospho-N-acetylmuramoyl-pentapeptide-transferase (gamma-glutamate), EC 2.7.8.13
   UDP-N-acetylmuramoyl-L-alanyl-gamma-D-glutamyl-L-lysyl-D-alanyl-D-alanine + Undecaprenyl phosphate => Undecaprenyl-diphospho-N-acetylmuramoyl-L-alanyl-gamma-D-glutamyl-L-lysyl-D-alanyl-D-alanine + UMP  (cytosol)
   Genes: BE26_RS00395

33. UDP-N-acetylglucosamine-N-acetylmuramyl-(pentapeptide)pyrophosphoryl-undecaprenol N-acetylglucosamine transferase, EC 2.4.1.227
   Undecaprenyl-diphospho-N-acetylmuramoyl-L-alanyl-gamma-D-glutamyl-L-lysyl-D-alanyl-D-alanine + UDP-N-acetyl-alpha-D-glucosamine(2-) => proton + Undecaprenyl-diphospho-N-acetylmuramoyl-(N-acetylglucosamine)-L-alanyl-gamma-D-glutamyl-L-lysyl-D-alanyl-D-alanine + UDP  (cytosol)
   Genes: BE26_RS00410

34. glutamine synthetase (uaaGgla), EC 6.3.1.2
   ATP + Ammonium + Undecaprenyl-diphospho-N-acetylmuramoyl-(N-acetylglucosamine)-L-alanyl-gamma-D-glutamyl-L-lysyl-D-alanyl-D-alanine => ADP + proton + hydrogenphosphate + Undecaprenyl-diphospho-N-acetylmuramoyl-(N-acetylglucosamine)-L-alanyl-D-isoglutaminyl-L-lysyl-D-alanyl-D-alanine  (cytosol)
   Genes: BE26_RS20625

35. Undecaprenyl diphosphate synthase, EC 2.5.1.31
   Farnesyl diphosphate + 8 Isopentenyl diphosphate => 8 Diphosphate + Undecaprenyl diphosphate  (cytosol)
   Genes: BE26_RS00865

36. URFGTT, EC 2.1.1.-
   2-Octaprenyl-6-methoxy-1,4-benzoquinone + S-Adenosyl-L-methionine => 2-Octaprenyl-3-methyl-6-methoxy-1,4-benzoquinone + S-Adenosyl-L-homocysteine + proton  (cytosol)
   Genes: 766150.3.4046_13.peg

Genes: BE26_RS21120, BE26_RS14425, BE26_RS14420, BE26_RS14405, 766150.3.4147_5_4.peg, BE26_RS20625, BE26_RS25025, BE26_RS05770, BE26_RS17365, BE26_RS00395, BE26_RS00745, BE26_RS23455, 766150.3.3163_3.peg, BE26_RS21090, BE26_RS21085, BE26_RS11675, BE26_RS11655, BE26_RS00385, BE26_RS00410, BE26_RS00400, BE26_RS00415, BE26_RS20005, BE26_RS17355, BE26_RS00865, 766150.3.4046_13.peg

Subsystem: Cell wall biosynthesis